A KEGG organism pathway
Organism: Haemophilus influenzae Rd KW20 (serotype d) (Prokaryotes > Bacteria > other Gammaproteobacteria > Haemophilus)
Projected from a reference pathway through KEGG orthologs, so not all of it need apply to this organism.

Genes
- HI_0515: DNA-directed RNA polymerase, beta chain (rpoB) [K03043; EC 2.7.7.6]
- HI_0514: DNA-directed RNA polymerase, beta' chain (rpoC) [K03046; EC 2.7.7.6]
- HI_0802: DNA-directed RNA polymerase, alpha chain (rpoA) [K03040; EC 2.7.7.6]
- HI_1742: DNA-directed RNA polymerase, omega chain (rpoZ) [K03060; EC 2.7.7.6]

Name of this pathway: RNA polymerase - Haemophilus influenzae Rd KW20 (serotype d)
KEGG pathway hin03020
Class: Genetic Information Processing > Transcription
